chitin derivatives degradation in an organism or community that the file does not name
Subsystem of C_beijerinckii_791 (DriesClose/Validation-PaRMMoSaHN), a genome-scale metabolic model of an organism or community that the file does not name. It holds 8 reactions and 5 genes.

1. ATP:N-acetyl-D-glucosamine 6-phosphotransferase, EC 2.7.1.59
   ATP + N-Acetyl-D-glucosamine → H+ + ADP + N-Acetyl-D-glucosamine 6-phosphate  (cytosol)
   Genes: HFBJIN_24080 or HFBJIN_24985
   KEGG R01201; MetaNetX MNXR95249

2. N-Acetyl-D-glucosamine-6-phosphate amidohydrolase, EC 3.5.1.25, 3.5.1.80
   H2O + N-Acetyl-D-glucosamine 6-phosphate → Acetate + D-Glucosamine phosphate  (cytosol)
   Genes: HFBJIN_23200
   KEGG R02059; MetaNetX MNXR95528

3. N-Acetyl-D-galactosamine 6-phosphate amidohydrolase, EC 3.5.1.25, 3.5.1.80
   H2O + N-Acetyl-D-galactosamine 6-phosphate ⇌ Acetate + D-Galactosamine 6-phosphate  (cytosol)
   Genes: HFBJIN_23200
   KEGG R05168; MetaNetX MNXR109369

4. D-glucosamine-6-phosphate aminohydrolase (ketol isomerizing), EC 3.5.99.6, 5.3.1.10
   H2O + D-Glucosamine phosphate → NH3 + D-fructose-6-phosphate  (cytosol)
   Genes: HFBJIN_23190
   KEGG R00765; MetaNetX MNXR99905

5. D-glucosamine-6-phosphate aminohydrolase (ketol isomerizing), EC 3.5.99.6, 5.3.1.10
   H2O + D-Glucosamine phosphate → NH3 + 6-O-phosphonato-beta-D-fructofuranose  (cytosol)
   Genes: HFBJIN_23190

6. N-Acetyl-D-glucosamine 1-phosphate 1,6-phosphomutase, EC 5.4.2.3, 2.7.5.2
   N-Acetyl-D-glucosamine 6-phosphate ⇌ N-Acetyl-D-glucosamine1-phosphate  (cytosol)
   Genes: HFBJIN_01245

7. ATP:D-glucosamine 6-phosphotransferase, EC 2.7.1.8
   ATP + GLUM → H+ + ADP + D-Glucosamine phosphate  (cytosol)
   KEGG R01961; MetaNetX MNXR100613

8. ATP:N-acetyl-D-glucosamine 6-phosphotransferase, EC 2.7.1.59
   ATP + N-Acetyl-beta-D-glucosamine → H+ + ADP + N-Acetyl-D-glucosamine 6-phosphate  (cytosol)
   Genes: HFBJIN_24080 or HFBJIN_24985